KBase model GCF_001887285.1: Fatty acid elongation
Organism: Microbacterium paludicola
18 reactions and 7 genes.
The model file names no subsystems; reactions are grouped by the subsystem or pathway that their identifiers have in BiGG, VMH, KEGG or MetaCyc, so a group may be only a fragment of its pathway.

- NAD + (S)-3-Hydroxyhexadecanoyl-CoA ⇌ NADH + H+ + 3-Oxopalmitoyl-CoA in the cytosol. (S)-3-Hydroxyhexadecanoyl-CoA:NAD+ oxidoreductase (EC 1.1.1.211, 1.1.1.35), encoded by BO218_RS08810 and BO218_RS09945 and BO218_RS04580. KEGG R04737.
- Acetyl-CoA + Myristoyl-CoA ⇌ CoA + 3-Oxopalmitoyl-CoA in the cytosol. myristoyl-CoA:acetylCoA C-myristoyltransferase (EC 2.3.1.155, 2.3.1.16), encoded by BO218_RS03995 and BO218_RS04575. KEGG R03991.
- Acetyl-CoA + Hexanoyl-CoA ⇌ CoA + 3-Oxooctanoyl-CoA in the cytosol. Hexanoyl-CoA:acetyl-CoA C-acyltransferase (EC 2.3.1.16), encoded by BO218_RS04575 and BO218_RS03995. KEGG R04747.
- NAD + (S)-Hydroxyoctanoyl-CoA ⇌ NADH + H+ + 3-Oxooctanoyl-CoA in the cytosol. (S)-Hydroxyoctanoyl-CoA:NAD+ oxidoreductase (EC 1.1.1.211, 1.1.1.35), encoded by BO218_RS08810 and BO218_RS09945 and BO218_RS04580. KEGG R04745.
- (S)-Hydroxydecanoyl-CoA ⇌ H2O + (2E)-Decenoyl-CoA in the cytosol. (S)-Hydroxydecanoyl-CoA hydro-lyase (EC 4.2.1.17, 4.2.1.74), encoded by BO218_RS08640 and BO218_RS04580 and BO218_RS08805. KEGG R04744.
- (S)-3-Hydroxydodecanoyl-CoA ⇌ H2O + (2E)-Dodecenoyl-CoA in the cytosol. (S)-3-Hydroxydodecanoyl-CoA hydro-lyase (EC 4.2.1.17, 4.2.1.74), encoded by BO218_RS08640 and BO218_RS04580 and BO218_RS08805. KEGG R04170.
- NAD + (S)-3-Hydroxytetradecanoyl-CoA ⇌ NADH + H+ + 3-Oxotetradecanoyl-CoA in the cytosol. (S)-3-Hydroxytetradecanoyl-CoA:NAD+ oxidoreductase (EC 1.1.1.211, 1.1.1.35), encoded by BO218_RS08810 and BO218_RS09945 and BO218_RS04580. KEGG R04739.
- Acetyl-CoA + Lauroyl-CoA ⇌ CoA + 3-Oxotetradecanoyl-CoA in the cytosol. Lauroyl-CoA:acetyl-CoA C-acyltransferase (EC 2.3.1.16), encoded by BO218_RS04575 and BO218_RS03995. KEGG R03858.
- (S)-3-Hydroxyhexadecanoyl-CoA ⇌ H2O + (2E)-Hexadecenoyl-CoA in the cytosol. (S)-3-Hydroxyhexadecanoyl-CoA hydro-lyase (EC 4.2.1.17, 4.2.1.74), encoded by BO218_RS08640 and BO218_RS04580 and BO218_RS08805. KEGG R04738.
- NAD + (S)-Hydroxydecanoyl-CoA ⇌ NADH + H+ + 3-Oxodecanoyl-CoA in the cytosol. (S)-Hydroxydecanoyl-CoA:NAD+ oxidoreductase (EC 1.1.1.211, 1.1.1.35), encoded by BO218_RS08810 and BO218_RS09945 and BO218_RS04580. KEGG R04743.
- Acetyl-CoA + Octanoyl-CoA ⇌ CoA + 3-Oxodecanoyl-CoA in the cytosol. Octanoyl-CoA:acetyl-CoA C-acyltransferase (EC 2.3.1.16), encoded by BO218_RS04575 and BO218_RS03995. KEGG R03778.
- (S)-Hydroxyoctanoyl-CoA ⇌ H2O + (2E)-Octenoyl-CoA in the cytosol. (S)-Hydroxyoctanoyl-CoA hydro-lyase (EC 4.2.1.17, 4.2.1.74), encoded by BO218_RS08640 and BO218_RS04580 and BO218_RS08805. KEGG R04746.
- Acetyl-CoA + Decanoyl-CoA ⇌ CoA + 3-Oxododecanoyl-CoA in the cytosol. Decanoyl-CoA:acetyl-CoA C-acyltransferase (EC 2.3.1.16), encoded by BO218_RS03995 and BO218_RS04575. KEGG R04742.
- NAD + (S)-3-Hydroxydodecanoyl-CoA ⇌ NADH + H+ + 3-Oxododecanoyl-CoA in the cytosol. (S)-3-Hydroxydodecanoyl-CoA:NAD+ oxidoreductase (EC 1.1.1.211, 1.1.1.35), encoded by BO218_RS08810 and BO218_RS09945 and BO218_RS04580. KEGG R04741.
- NAD + (S)-Hydroxyhexanoyl-CoA ⇌ NADH + H+ + 3-Oxohexanoyl-CoA in the cytosol. (S)-Hydroxyhexanoyl-CoA:NAD+ oxidoreductase (EC 1.1.1.211, 1.1.1.35), encoded by BO218_RS08810 and BO218_RS09945 and BO218_RS04580. KEGG R04748.
- Acetyl-CoA + Butyryl-CoA ⇌ CoA + 3-Oxohexanoyl-CoA in the cytosol. butanoyl-CoA:acetyl-CoA C-butanoyltransferase (EC 2.3.1.16, 2.3.1.9), encoded by (BO218_RS04575 and BO218_RS03995) or BO218_RS03995. KEGG R01177.
- (S)-3-Hydroxytetradecanoyl-CoA ⇌ H2O + (2E)-Tetradecenoyl-CoA in the cytosol. (S)-3-Hydroxytetradecanoyl-CoA hydro-lyase (EC 4.2.1.17, 4.2.1.74), encoded by BO218_RS08640 and BO218_RS04580 and BO218_RS08805. KEGG R04740.
- (S)-Hydroxyhexanoyl-CoA → H2O + (2E)-Hexenoyl-CoA in the cytosol. (S)-Hydroxyhexanoyl-CoA hydro-lyase (EC 4.2.1.-, 4.2.1.17, 4.2.1.74), no gene assigned. KEGG R04749.

Genes: BO218_RS08810, BO218_RS09945, BO218_RS04580, BO218_RS04575, BO218_RS03995, BO218_RS08640, BO218_RS08805